# Selenocompound metabolism - Bifidobacterium animalis subsp. lactis AD011
KEGG pathway bla00450
Organism: Bifidobacterium animalis subsp. lactis AD011 (Prokaryotes > Bacteria > Actinomycetota > Bifidobacterium)
The steps and any description are KEGG's general ones. This genome's genes are matched to them by orthology.
Class: Metabolism > Metabolism of other amino acids

Reactions
  L-Selenocysteine => L-Alanine + Hydrogen selenide. L-Selenocysteine + Reduced acceptor <=> Hydrogen selenide + L-Alanine + Acceptor (R03599, EC 4.4.1.16). Catalysed by cysteine desulfurase / selenocysteine lyase: BLA_1431.
  L-Selenocysteine => L-Selenocystathionine. O-Phosphorylhomoserine + L-Selenocysteine <=> L-Selenocystathionine + Orthophosphate (R04944, EC 2.5.1.48). Catalysed by cystathionine gamma-synthase: metB (BLA_1095).
  L-Selenocystathionine => Selenohomocysteine. L-Selenocystathionine + H2O <=> Selenohomocysteine + Ammonia + Pyruvate (R04941, EC 4.4.1.13). Catalysed by cysteine-S-conjugate beta-lyase: metC (BLA_0411); cysteine-S-conjugate beta-lyase: BLA_0975.
  Selenohomocysteine => L-Selenomethionine. Selenohomocysteine + 5-Methyltetrahydropteroyltri-L-glutamate <=> L-Selenomethionine + Tetrahydropteroyltri-L-glutamate (R09365, EC 2.1.1.14). Catalysed by 5-methyltetrahydropteroyltriglutamate--homocysteine methyltransferase: metE (BLA_1400).
  L-Selenomethionine => Selenomethionyl-tRNA(Met). ATP + L-Selenomethionine + tRNA(Met) <=> AMP + Diphosphate + Selenomethionyl-tRNA(Met) (R04773, EC 6.1.1.10). Catalysed by methionyl-tRNA synthetase: BLA_0885.
  L-Selenocysteine => L-Selenocystathionine. O-Succinyl-L-homoserine + L-Selenocysteine <=> L-Selenocystathionine + Succinate (R04946, EC 2.5.1.48). Catalysed by cystathionine gamma-synthase: metB.
  Selenite => Hydrogen selenide. Hydrogen selenide + 3 NADP+ + 3 H2O <=> Selenite + 3 NADPH + 5 H+ (R03596, EC 1.8.1.9). Catalysed by thioredoxin reductase (NADPH): BLA_1382, trxB (BLA_1545).
  Methylselenic acid => Methaneselenol. 2 NADPH + 2 H+ + Methylselenic acid <=> 2 NADP+ + 2 H2O + Methaneselenol (R09372, EC 1.8.1.9). Catalysed by thioredoxin reductase (NADPH): BLA_1382, trxB.
